# Cardiolipin Biosynthesis CL(18:4(6Z,9Z,12Z,15Z)/18:0/22:5(4Z,7Z,10Z,13Z,16Z)/22:5(7Z,10Z,13Z,16Z,19Z)) (SMP0219600)

Organism: Homo sapiens
Category: Metabolic

## Description
Cardiolipin (CL) is an important component of the inner mitochondrial membrane where it constitutes about 20% of the total lipid composition. It is essential for the optimal function of numerous enzymes that are involved in mitochondrial energy metabolism (Wikipedia). Cardiolipin biosynthesis occurs mainly in the mitochondria, but there also exists an alternative synthesis route for CDP-diacylglycerol that takes place in the endoplasmic reticulum. This second route may supplement this pathway. All membrane-localized enzymes are coloured dark green in the image. First, dihydroxyacetone phosphate (or glycerone phosphate) from glycolysis is used by the cytosolic enzyme glycerol-3-phosphate dehydrogenase [NAD(+)] to synthesize sn-glycerol 3-phosphate. Second, the mitochondrial outer membrane enzyme glycerol-3-phosphate acyltransferase esterifies an acyl-group to the sn-1 position of sn-glycerol 3-phosphate to form 1-acyl-sn-glycerol 3-phosphate (lysophosphatidic acid or LPA). Third, the enzyme 1-acyl-sn-glycerol-3-phosphate acyltransferase converts LPA into phosphatidic acid (PA or 1,2-diacyl-sn-glycerol 3-phosphate) by esterifying an acyl-group to the sn-2 position of the glycerol backbone. PA is then transferred to the inner mitochondrial membrane to continue cardiolipin synthesis. Fourth, magnesium-dependent phosphatidate cytidylyltransferase catalyzes the conversion of PA into CDP-diacylglycerol. Fifth, CDP-diacylglycerol--glycerol-3-phosphate 3-phosphatidyltransferase synthesizes phosphatidylglycerophosphate (PGP). Sixth, phosphatidylglycerophosphatase and protein-tyrosine phosphatase dephosphorylates PGP to form phosphatidylglycerol (PG). Last, cardiolipin synthase catalyzes the synthesis of cardiolipin by transferring a phosphatidyl group from a second CDP-diacylglycerol to PG. It requires a divalent metal cation cofactor.

## Reactions among these elements
1. Dihydroxyacetone phosphate + NADH => Glycerol 3-phosphate + NAD; catalyst: Glycerol-3-phosphate dehydrogenase [NAD(+)], cytoplasmic (GPD1)
2. Stearidonoyl-CoA + Glycerol 3-phosphate => Coenzyme A + LysoPA(18:4(6Z,9Z,12Z,15Z)/0:0); catalyst: Glycerol-3-phosphate acyltransferase (GPAM)

## Proteins
Glycerol-3-phosphate dehydrogenase [NAD(+)], cytoplasmic (GPD1, P21695); 1-Acyl-sn-glycerol-3-phosphate acyltransferase epsilon (AGPAT5, Q9NUQ2); Phosphatidate cytidylyltransferase 2 (CDS2, O95674); CDP-diacylglycerol--glycerol-3-phosphate 3-phosphatidyltransferase, mitochondrial (PGS1, Q32NB8); Phosphatidylglycerophosphatase and protein-tyrosine phosphatase 1 (PTPMT1, Q8WUK0); Cardiolipin synthase (CRLS1, Q9UJA2); Glycerol-3-phosphate acyltransferase

## Genes in the diagram
GPAM

## Metabolites
CDP-DG(22:5(4Z,7Z,10Z,13Z,16Z)/22:5(7Z,10Z,13Z,16Z,19Z)); Coenzyme A; Cytidine monophosphate; Cytidine triphosphate; Dihydroxyacetone phosphate; Glycerol 3-phosphate; Hydrogen Ion; LysoPA(18:4(6Z,9Z,12Z,15Z)/0:0); NAD; NADH; PA(18:4(6Z,9Z,12Z,15Z)/18:0); PG(16:0/16:0); Phosphate; Pyrophosphate; Stearidonoyl-CoA; Stearoyl-CoA; Water

## References
PMID 16678169, PMID 21173190, PMID 22409430, PMID 16460752, PMID 24549054, PMID 7772607, PMID 14702039, PMID 17974005